Pathway: Fatty acid biosynthesis - Campylobacter jejuni subsp. jejuni 00-1597
KEGG pathway cjl00061
Organism: Campylobacter jejuni subsp. jejuni 00-1597 (Prokaryotes > Bacteria > Campylobacterota > Campylobacter)
Projected from a reference pathway through KEGG orthologs, so not all of it need apply to this organism.
Class: Metabolism > Lipid metabolism

Fatty acid biosynthesis, elongation (module M00083, complete in this genome):
(1) Acetyl-[acyl-carrier protein] + Malonyl-[acyl-carrier protein] => Acetoacetyl-[acp]. Acetyl-[acyl-carrier protein] + Malonyl-[acyl-carrier protein] <=> Acetoacetyl-[acp] + CO2 + Acyl-carrier protein (R04355, EC 2.3.1.179). Catalysed by 3-oxoacyl-[acyl-carrier-protein] synthase II: PJ17_02180.
(2) Acetoacetyl-[acp] <=> (3R)-3-Hydroxybutanoyl-[acyl-carrier protein]. (3R)-3-Hydroxybutanoyl-[acyl-carrier protein] + NADP+ <=> Acetoacetyl-[acp] + NADPH + H+ (R04533, EC 1.1.1.100). Catalysed by 3-oxoacyl-[acyl-carrier protein] reductase: PJ17_02145.
(3) (3R)-3-Hydroxybutanoyl-[acyl-carrier protein] <=> But-2-enoyl-[acyl-carrier protein]. (3R)-3-Hydroxybutanoyl-[acyl-carrier protein] <=> But-2-enoyl-[acyl-carrier protein] + H2O (R04428, EC 4.2.1.59). Catalysed by 3-hydroxyacyl-[acyl-carrier-protein] dehydratase: PJ17_01340.
(4) But-2-enoyl-[acyl-carrier protein] <=> Butyryl-[acp]. Butyryl-[acp] + NAD+ <=> But-2-enoyl-[acyl-carrier protein] + NADH + H+ (R04429, EC 1.3.1.9). Catalysed by enoyl-[acyl-carrier protein] reductase I: PJ17_07370. Alternatively: Butyryl-[acp] + NADP+ <=> But-2-enoyl-[acyl-carrier protein] + NADPH + H+ (R04430, EC 1.3.1.10). Catalysed by enoyl-[acyl-carrier protein] reductase I: PJ17_07370.
(5) Butyryl-[acp] + Malonyl-[acyl-carrier protein] => 3-Oxohexanoyl-[acp]. Butyryl-[acp] + Malonyl-[acyl-carrier protein] <=> 3-Oxohexanoyl-[acp] + CO2 + Acyl-carrier protein (R04952, EC 2.3.1.179). Catalysed by 3-oxoacyl-[acyl-carrier-protein] synthase II: PJ17_02180.
(6) 3-Oxohexanoyl-[acp] <=> (3R)-3-Hydroxyhexanoyl-[acyl-carrier protein]. (3R)-3-Hydroxyhexanoyl-[acyl-carrier protein] + NADP+ <=> 3-Oxohexanoyl-[acp] + NADPH + H+ (R04953, EC 1.1.1.100). Catalysed by 3-oxoacyl-[acyl-carrier protein] reductase: PJ17_02145.
(7) (3R)-3-Hydroxyhexanoyl-[acyl-carrier protein] <=> trans-Hex-2-enoyl-[acp]. (3R)-3-Hydroxyhexanoyl-[acyl-carrier protein] <=> trans-Hex-2-enoyl-[acp] + H2O (R04954, EC 4.2.1.59). Catalysed by 3-hydroxyacyl-[acyl-carrier-protein] dehydratase: PJ17_01340.
(8) trans-Hex-2-enoyl-[acp] <=> Hexanoyl-[acp]. Hexanoyl-[acp] + NAD+ <=> trans-Hex-2-enoyl-[acp] + NADH + H+ (R04955, EC 1.3.1.9). Catalysed by enoyl-[acyl-carrier protein] reductase I: PJ17_07370. Alternatively: Hexanoyl-[acp] + NADP+ <=> trans-Hex-2-enoyl-[acp] + NADPH + H+ (R04956, EC 1.3.1.10). Catalysed by enoyl-[acyl-carrier protein] reductase I: PJ17_07370.
(9) Hexanoyl-[acp] + Malonyl-[acyl-carrier protein] => 3-Oxooctanoyl-[acp]. Hexanoyl-[acp] + Malonyl-[acyl-carrier protein] <=> 3-Oxooctanoyl-[acp] + CO2 + Acyl-carrier protein (R04957, EC 2.3.1.179). Catalysed by 3-oxoacyl-[acyl-carrier-protein] synthase II: PJ17_02180.
(10) 3-Oxooctanoyl-[acp] <=> (3R)-3-Hydroxyoctanoyl-[acyl-carrier protein]. (3R)-3-Hydroxyoctanoyl-[acyl-carrier protein] + NADP+ <=> 3-Oxooctanoyl-[acp] + NADPH + H+ (R04536, EC 1.1.1.100). Catalysed by 3-oxoacyl-[acyl-carrier protein] reductase: PJ17_02145.
(11) (3R)-3-Hydroxyoctanoyl-[acyl-carrier protein] <=> trans-Oct-2-enoyl-[acp]. (3R)-3-Hydroxyoctanoyl-[acyl-carrier protein] <=> trans-Oct-2-enoyl-[acp] + H2O (R04537, EC 4.2.1.59). Catalysed by 3-hydroxyacyl-[acyl-carrier-protein] dehydratase: PJ17_01340.
(12) trans-Oct-2-enoyl-[acp] <=> Octanoyl-[acp]. Octanoyl-[acp] + NAD+ <=> trans-Oct-2-enoyl-[acp] + NADH + H+ (R04958, EC 1.3.1.9). Catalysed by enoyl-[acyl-carrier protein] reductase I: PJ17_07370. Alternatively: Octanoyl-[acp] + NADP+ <=> trans-Oct-2-enoyl-[acp] + NADPH + H+ (R04959, EC 1.3.1.10). Catalysed by enoyl-[acyl-carrier protein] reductase I: PJ17_07370.
(13) Octanoyl-[acp] + Malonyl-[acyl-carrier protein] => 3-Oxodecanoyl-[acp]. Octanoyl-[acp] + Malonyl-[acyl-carrier protein] <=> 3-Oxodecanoyl-[acp] + CO2 + Acyl-carrier protein (R04960, EC 2.3.1.179). Catalysed by 3-oxoacyl-[acyl-carrier-protein] synthase II: PJ17_02180.
(14) 3-Oxodecanoyl-[acp] <=> (3R)-3-Hydroxydecanoyl-[acyl-carrier protein]. (3R)-3-Hydroxydecanoyl-[acyl-carrier protein] + NADP+ <=> 3-Oxodecanoyl-[acp] + NADPH (R04534, EC 1.1.1.100). Catalysed by 3-oxoacyl-[acyl-carrier protein] reductase: PJ17_02145.
(15) (3R)-3-Hydroxydecanoyl-[acyl-carrier protein] <=> trans-Dec-2-enoyl-[acp]. (3R)-3-Hydroxydecanoyl-[acyl-carrier protein] <=> trans-Dec-2-enoyl-[acp] + H2O (R04535, EC 4.2.1.59). Catalysed by 3-hydroxyacyl-[acyl-carrier-protein] dehydratase: PJ17_01340.
(16) trans-Dec-2-enoyl-[acp] <=> Decanoyl-[acp]. Decanoyl-[acp] + NAD+ <=> trans-Dec-2-enoyl-[acp] + NADH + H+ (R04961, EC 1.3.1.9). Catalysed by enoyl-[acyl-carrier protein] reductase I: PJ17_07370. Alternatively: Decanoyl-[acp] + NADP+ <=> trans-Dec-2-enoyl-[acp] + NADPH + H+ (R04962, EC 1.3.1.10). Catalysed by enoyl-[acyl-carrier protein] reductase I: PJ17_07370.
(17) Decanoyl-[acp] + Malonyl-[acyl-carrier protein] => 3-Oxododecanoyl-[acp]. Decanoyl-[acp] + Malonyl-[acyl-carrier protein] <=> 3-Oxododecanoyl-[acp] + CO2 + Acyl-carrier protein (R04963, EC 2.3.1.179). Catalysed by 3-oxoacyl-[acyl-carrier-protein] synthase II: PJ17_02180.
(18) 3-Oxododecanoyl-[acp] <=> (3R)-3-Hydroxydodecanoyl-[acyl-carrier protein]. (3R)-3-Hydroxydodecanoyl-[acyl-carrier protein] + NADP+ <=> 3-Oxododecanoyl-[acp] + NADPH + H+ (R04964, EC 1.1.1.100). Catalysed by 3-oxoacyl-[acyl-carrier protein] reductase: PJ17_02145.
(19) (3R)-3-Hydroxydodecanoyl-[acyl-carrier protein] <=> trans-Dodec-2-enoyl-[acp]. (3R)-3-Hydroxydodecanoyl-[acyl-carrier protein] <=> trans-Dodec-2-enoyl-[acp] + H2O (R04965, EC 4.2.1.59). Catalysed by 3-hydroxyacyl-[acyl-carrier-protein] dehydratase: PJ17_01340.
(20) trans-Dodec-2-enoyl-[acp] <=> Dodecanoyl-[acyl-carrier protein]. Dodecanoyl-[acyl-carrier protein] + NAD+ <=> trans-Dodec-2-enoyl-[acp] + NADH + H+ (R04724, EC 1.3.1.9). Catalysed by enoyl-[acyl-carrier protein] reductase I: PJ17_07370. Alternatively: Dodecanoyl-[acyl-carrier protein] + NADP+ <=> trans-Dodec-2-enoyl-[acp] + NADPH + H+ (R04725, EC 1.3.1.10). Catalysed by enoyl-[acyl-carrier protein] reductase I: PJ17_07370.
(21) Dodecanoyl-[acyl-carrier protein] + Malonyl-[acyl-carrier protein] => 3-Oxotetradecanoyl-[acp]. Dodecanoyl-[acyl-carrier protein] + Malonyl-[acyl-carrier protein] <=> 3-Oxotetradecanoyl-[acp] + CO2 + Acyl-carrier protein (R04726, EC 2.3.1.179). Catalysed by 3-oxoacyl-[acyl-carrier-protein] synthase II: PJ17_02180.
(22) 3-Oxotetradecanoyl-[acp] <=> (3R)-3-Hydroxytetradecanoyl-[acyl-carrier protein]. (3R)-3-Hydroxytetradecanoyl-[acyl-carrier protein] + NADP+ <=> 3-Oxotetradecanoyl-[acp] + NADPH + H+ (R04566, EC 1.1.1.100). Catalysed by 3-oxoacyl-[acyl-carrier protein] reductase: PJ17_02145.
(23) (3R)-3-Hydroxytetradecanoyl-[acyl-carrier protein] <=> trans-Tetradec-2-enoyl-[acp]. (3R)-3-Hydroxytetradecanoyl-[acyl-carrier protein] <=> trans-Tetradec-2-enoyl-[acp] + H2O (R04568, EC 4.2.1.59). Catalysed by 3-hydroxyacyl-[acyl-carrier-protein] dehydratase: PJ17_01340.
(24) trans-Tetradec-2-enoyl-[acp] <=> Tetradecanoyl-[acp]. Tetradecanoyl-[acp] + NAD+ <=> trans-Tetradec-2-enoyl-[acp] + NADH + H+ (R04966, EC 1.3.1.9). Catalysed by enoyl-[acyl-carrier protein] reductase I: PJ17_07370. Alternatively: Tetradecanoyl-[acp] + NADP+ <=> trans-Tetradec-2-enoyl-[acp] + NADPH + H+ (R04967, EC 1.3.1.10). Catalysed by enoyl-[acyl-carrier protein] reductase I: PJ17_07370.
(25) Tetradecanoyl-[acp] + Malonyl-[acyl-carrier protein] => 3-Oxohexadecanoyl-[acp]. Tetradecanoyl-[acp] + Malonyl-[acyl-carrier protein] <=> 3-Oxohexadecanoyl-[acp] + CO2 + Acyl-carrier protein (R04968, EC 2.3.1.179). Catalysed by 3-oxoacyl-[acyl-carrier-protein] synthase II: PJ17_02180.
(26) 3-Oxohexadecanoyl-[acp] <=> (3R)-3-Hydroxypalmitoyl-[acyl-carrier protein]. (3R)-3-Hydroxypalmitoyl-[acyl-carrier protein] + NADP+ <=> 3-Oxohexadecanoyl-[acp] + NADPH + H+ (R04543, EC 1.1.1.100). Catalysed by 3-oxoacyl-[acyl-carrier protein] reductase: PJ17_02145.
(27) (3R)-3-Hydroxypalmitoyl-[acyl-carrier protein] <=> trans-Hexadec-2-enoyl-[acp]. (3R)-3-Hydroxypalmitoyl-[acyl-carrier protein] <=> trans-Hexadec-2-enoyl-[acp] + H2O (R04544, EC 4.2.1.59). Catalysed by 3-hydroxyacyl-[acyl-carrier-protein] dehydratase: PJ17_01340.
(28) trans-Hexadec-2-enoyl-[acp] <=> Hexadecanoyl-[acp]. Hexadecanoyl-[acp] + NAD+ <=> trans-Hexadec-2-enoyl-[acp] + NADH + H+ (R04969, EC 1.3.1.9). Catalysed by enoyl-[acyl-carrier protein] reductase I: PJ17_07370. Alternatively: Hexadecanoyl-[acp] + NADP+ <=> trans-Hexadec-2-enoyl-[acp] + NADPH + H+ (R04970, EC 1.3.1.10). Catalysed by enoyl-[acyl-carrier protein] reductase I: PJ17_07370.

Fatty acid biosynthesis, initiation (module M00082, complete in this genome):
(1) Acetyl-CoA <=> Malonyl-CoA. ATP + Acetyl-CoA + HCO3- <=> ADP + Orthophosphate + Malonyl-CoA (R00742, EC 6.4.1.2). Catalysed by acetyl-CoA carboxylase, biotin carboxylase subunit: PJ17_06840; acetyl-CoA carboxylase carboxyl transferase subunit alpha: PJ17_02185; acetyl-CoA carboxylase carboxyl transferase subunit beta: PJ17_00645; acetyl-CoA carboxylase biotin carboxyl carrier protein: PJ17_06845.
(2) Malonyl-CoA => Malonyl-[acyl-carrier protein]. Malonyl-CoA + Acyl-carrier protein <=> CoA + Malonyl-[acyl-carrier protein] (R01626, EC 2.3.1.39). Catalysed by [acyl-carrier-protein] S-malonyltransferase: PJ17_00590.
(3) From the substrate of step 1: Acetyl-CoA => Acetyl-[acyl-carrier protein]. Reaction R01624. No gene is listed for this step.
(4) Acetyl-[acyl-carrier protein] + Malonyl-[acyl-carrier protein] => Acetoacetyl-[acp]. Reaction R04355 (PJ17_02180), as in step 1 of module M00083.
- Alternative to steps 3-4: Acetyl-CoA + Malonyl-[acyl-carrier protein] => Acetoacetyl-[acp]. Acetyl-CoA + Malonyl-[acyl-carrier protein] <=> Acetoacetyl-[acp] + CoA + CO2 (R10707, EC 2.3.1.180). Catalysed by 3-oxoacyl-[acyl-carrier-protein] synthase III: PJ17_01590, PJ17_06895, PJ17_06935.

Further reactions:
- Acyl-[acyl-carrier protein] + Malonyl-[acyl-carrier protein] => 3-Oxoacyl-[acyl-carrier protein]. Acyl-[acyl-carrier protein] + Malonyl-[acyl-carrier protein] <=> 3-Oxoacyl-[acyl-carrier protein] + CO2 + Acyl-carrier protein (R02768, EC 2.3.1.179). Catalysed by 3-oxoacyl-[acyl-carrier-protein] synthase II: PJ17_02180.
- 3-Oxoacyl-[acyl-carrier protein] <=> (3R)-3-Hydroxyacyl-[acyl-carrier protein]. (3R)-3-Hydroxyacyl-[acyl-carrier protein] + NADP+ <=> 3-Oxoacyl-[acyl-carrier protein] + NADPH + H+ (R02767, EC 1.1.1.100). Catalysed by 3-oxoacyl-[acyl-carrier protein] reductase: PJ17_02145.
- (3R)-3-Hydroxyacyl-[acyl-carrier protein] <=> trans-2,3-Dehydroacyl-[acyl-carrier protein]. (3R)-3-Hydroxyacyl-[acyl-carrier protein] <=> trans-2,3-Dehydroacyl-[acyl-carrier protein] + H2O (R10208, EC 4.2.1.59). Catalysed by 3-hydroxyacyl-[acyl-carrier-protein] dehydratase: PJ17_01340.
- trans-2,3-Dehydroacyl-[acyl-carrier protein] <=> Acyl-[acyl-carrier protein]. Acyl-[acyl-carrier protein] + NAD+ <=> trans-2,3-Dehydroacyl-[acyl-carrier protein] + NADH + H+ (R01403, EC 1.3.1.9). Catalysed by enoyl-[acyl-carrier protein] reductase I: PJ17_07370.
- trans-2,3-Dehydroacyl-[acyl-carrier protein] <=> Acyl-[acyl-carrier protein]. Acyl-[acyl-carrier protein] + NADP+ <=> trans-2,3-Dehydroacyl-[acyl-carrier protein] + NADPH + H+ (R01404, EC 1.3.1.10). Catalysed by enoyl-[acyl-carrier protein] reductase I: PJ17_07370.
- Hexadecanoyl-[acp] + Malonyl-[acyl-carrier protein] => 3-Oxostearoyl-[acp]. Hexadecanoyl-[acp] + Malonyl-[acyl-carrier protein] <=> 3-Oxostearoyl-[acp] + Acyl-carrier protein + CO2 (R07762, EC 2.3.1.179). Catalysed by 3-oxoacyl-[acyl-carrier-protein] synthase II: PJ17_02180.
- 3-Oxostearoyl-[acp] <=> (3R)-3-Hydroxyoctadecanoyl-[acyl-carrier protein]. 3-Oxostearoyl-[acp] + NADPH + H+ <=> (3R)-3-Hydroxyoctadecanoyl-[acyl-carrier protein] + NADP+ (R07763, EC 1.1.1.100). Catalysed by 3-oxoacyl-[acyl-carrier protein] reductase: PJ17_02145.
- (3R)-3-Hydroxyoctadecanoyl-[acyl-carrier protein] <=> (2E)-Octadecenoyl-[acp]. (3R)-3-Hydroxyoctadecanoyl-[acyl-carrier protein] <=> (2E)-Octadecenoyl-[acp] + H2O (R07764, EC 2.3.1.-, 4.2.1.-). Catalysed by 3-hydroxyacyl-[acyl-carrier-protein] dehydratase: PJ17_01340.
- (2E)-Octadecenoyl-[acp] <=> Octadecanoyl-[acyl-carrier protein]. (2E)-Octadecenoyl-[acp] + NADH + H+ <=> Octadecanoyl-[acyl-carrier protein] + NAD+ (R07765, EC 1.3.1.9). Catalysed by enoyl-[acyl-carrier protein] reductase I: PJ17_07370.

Other genes on the map:
- PJ17_02175: acyl carrier protein [K02078]
- PJ17_06900: acyl carrier protein [K02078]

Modules complete in this genome:
- Fatty acid biosynthesis, initiation (M00082)
- Fatty acid biosynthesis, elongation (M00083)
